One subsystem of E. coli iJR904 (bioasp/meneco-pp), a genome-scale metabolic model of an organism or community that the file does not name: 48 reactions.
The model file names no subsystems; reactions are grouped by the subsystem or pathway that their identifiers have in BiGG, VMH, KEGG or MetaCyc, so a group may be only a fragment of its pathway.

1. D-alanine-D-alanine ligase (reversible), EC 6.3.2.4
   2 ala-D + ATP C10H12N5O13P3 <=> ADP C10H12N5O10P2 + H+ + D-Alanyl-D-alanine + Phosphate  (cytosol)

2. UDP-N-acetylmuramoyl-L-alanyl-D-glutamyl-meso-2,6-diaminopimeloyl-D-alanyl-D-alanine synthetase, EC 6.3.2.10
   D-Alanyl-D-alanine + ATP C10H12N5O13P3 + UDP-N-acetylmuramoyl-L-alanyl-D-gamma-glutamyl-meso-2,6-diaminopimelate => ADP C10H12N5O10P2 + H+ + Phosphate + UDP-N-acetylmuramoyl-L-alanyl-D-glutamyl-meso-2,6-diaminopimeloyl-D-alanyl-D-alanine  (cytosol)

3. Phospho-N-acetylmuramoyl-pentapeptide-transferase (meso-2,6-diaminopimelate), EC 2.7.8.13
   Undecaprenyl phosphate + UDP-N-acetylmuramoyl-L-alanyl-D-glutamyl-meso-2,6-diaminopimeloyl-D-alanyl-D-alanine => Undecaprenyl-diphospho-N-acetylmuramoyl-L-alanyl-D-glutamyl-meso-2,6-diaminopimeloyl-D-alanyl-D-alanine + UMP C9H11N2O9P  (cytosol)

4. UDP-N-acetylglucosamine-N-acetylmuramyl-(pentapeptide)pyrophosphoryl-undecaprenol N-acetylglucosamine transferase, EC 2.4.1.227
   UDP-N-acetyl-D-glucosamine + Undecaprenyl-diphospho-N-acetylmuramoyl-L-alanyl-D-glutamyl-meso-2,6-diaminopimeloyl-D-alanyl-D-alanine => H+ + Undecaprenyl-diphospho-N-acetylmuramoyl-(N-acetylglucosamine)-L-ala-D-glu-meso-2,6-diaminopimeloyl-D-ala-D-ala + UDP C9H11N2O12P2  (cytosol)

5. ECA polymerization (Ecoli)
   Undecaprenyl-diphospho N-acetylglucosamine-N-acetylmannosaminuronate-N-acetamido-4,6-dideoxy-D-galactose => H+ + Enterobacterial common antigen polysaccharide (Ecoli) + Undecaprenyl diphosphate  (cytosol)

6. Undecaprenyl-diphosphatase
   H2O + Undecaprenyl diphosphate => H+ + Undecaprenyl phosphate + Phosphate  (cytosol)

7. UDP-N-acetylglucosamine:undecaprenylphosphate N-acetylglucosamine -1-phosphate transferase
   UDP-N-acetyl-D-glucosamine + Undecaprenyl phosphate => Undecaprenyl diphospho N-acetyl-glucosamine + UMP C9H11N2O9P  (cytosol)

8. UDP-N-acetyl-D-mannosaminuronic acid transferase, EC 2.4.1.180
   UDP-N-acetyl-D-mannosaminouronate + Undecaprenyl diphospho N-acetyl-glucosamine => H+ + Undecaprenyl-diphospho-N-acetylglucosamine-N-acetylmannosaminuronate + UDP C9H11N2O12P2  (cytosol)

9. Ethanolamine ammonia-lyase, EC 4.3.1.7
   Ethanolamine => Ammonium + Acetaldehyde  (cytosol)

10. Glucosamine-1-phosphate N-acetyltransferase, EC 2.3.1.157, 2.3.1.4
   Acetyl-CoA + D-Glucosamine 1-phosphate => H+ + N-Acetyl-D-glucosamine 1-phosphate + CoA  (cytosol)

11. UDP-N-acetylglucosamine diphosphorylase, EC 2.7.7.23
   N-Acetyl-D-glucosamine 1-phosphate + H+ + UTP C9H11N2O15P3 => UDP-N-acetyl-D-glucosamine + Diphosphate  (cytosol)

12. UDP-N-acetylglucosamine 1-carboxyvinyltransferase, EC 2.5.1.7
   Phosphoenolpyruvate + UDP-N-acetyl-D-glucosamine => UDP-N-acetyl-3-O-(1-carboxyvinyl)-D-glucosamine + Phosphate  (cytosol)

13. Glucose-1-phosphate thymidylyltransferase, EC 2.7.7.24
   DTTP C10H13N2O14P3 + D-Glucose 1-phosphate + H+ => DTDPglucose + Diphosphate  (cytosol)

14. DTDPglucose 4,6-dehydratase, EC 4.2.1.46
   DTDPglucose => H2O + DTDP-4-dehydro-6-deoxy-D-glucose  (cytosol)

15. DTDP-4-amino-4,6-dideoxy-D-glucose transaminase, EC 2.6.1.59
   DTDP-4-dehydro-6-deoxy-D-glucose + glu-L => 2-Oxoglutarate + DTDP-4-amino-4,6-dideoxy-D-galactose  (cytosol)

16. DTDP-4-amino-4,6-dideoxy-D-glucose acetyltransferase, EC 2.3.1.210
   Acetyl-CoA + DTDP-4-amino-4,6-dideoxy-D-galactose => H+ + CoA + DTDP-4-acetamido-4,6-dideoxy-D-galactose  (cytosol)

17. DTDP-4-dehydrorhamnose 3,5-epimerase, EC 5.1.3.13
   DTDP-4-dehydro-6-deoxy-D-glucose => DTDP-4-dehydro-6-deoxy-L-mannose  (cytosol)

18. DTDP-4-dehydrorhamnose reductase, EC 1.1.1.133
   DTDP-4-dehydro-6-deoxy-L-mannose + H+ + NADPH => NADP+ + DTDP-L-rhamnose  (cytosol)

19. UTP-glucose-1-phosphate uridylyltransferase (irreversible), EC 2.7.7.64, 2.7.7.9
   D-Glucose 1-phosphate + H+ + UTP C9H11N2O15P3 => UDPglucose + Diphosphate  (cytosol)

20. Lipopolysaccharide synthesis (Ecoli)
   3 adphep-LD + 2 CDPethanolamine C11H19N4O11P2 + 3 CMP-3-deoxy-D-manno-octulosonate + KDO(2)-lipid (A) + 2 UDPglucose => 3 ADP C10H12N5O10P2 + Lipopolysaccharide (Ecoli) + 10 H+ + 2 CDP C9H12N3O11P2 + 3 CMP C9H12N3O8P + 2 UDP C9H11N2O12P2  (cytosol)

21. Ethanolamine phosphotransferase, EC 2.7.8.1
   CMP C9H12N3O8P + H+ + 0.02 Phosphatidylethanolamine (ecoli) <=> 0.02 1,2-Diacylglycerol (E.coli) + CDPethanolamine C11H19N4O11P2  (cytosol)

22. Diacylglycerol kinase
   0.02 1,2-Diacylglycerol (E.coli) + ATP C10H12N5O13P3 => ADP C10H12N5O10P2 + 0.02 Phosphatidate (E.coli) + H+  (cytosol)

23. Phosphatidate phosphatase
   H2O + 0.02 Phosphatidate (E.coli) => 0.02 1,2-Diacylglycerol (E.coli) + Phosphate  (cytosol)

24. UDPglucose 6-dehydrogenase, EC 1.1.1.22
   H2O + 2 NAD+ + UDPglucose => 3 H+ + UDP-D-glucuronate + 2 NADH  (cytosol)

25. Glutamine-fructose-6-phosphate transaminase, EC 2.6.1.16
   D-Fructose 6-phosphate + gln-L => glu-L + D-Glucosamine 6-phosphate  (cytosol)

26. Phosphoglucosamine mutase, EC 5.4.2.10
   D-Glucosamine 1-phosphate <=> D-Glucosamine 6-phosphate  (cytosol)

27. Mannose-1-phosphate guanylyltransferase (GDP), EC 2.7.7.22
   GDP C10H12N5O11P2 + H+ + D-Mannose 1-phosphate => Phosphate + GDP-D-mannose  (cytosol)

28. GDP-D-mannose dehydratase, EC 4.2.1.47
   GDP-D-mannose => GDP-4-dehydro-6-deoxy-D-mannose + H2O  (cytosol)

29. GDP-4-dehydro-6-deoxy-D-mannose epimerase, EC 5
   GDP-4-dehydro-6-deoxy-D-mannose => GDP-4-oxo-L-fucose  (cytosol)

30. GDP-4-oxo-L-fucose reductase, EC 1.1.1.271
   GDP-4-oxo-L-fucose + H+ + NADPH => NADP+ + GDP-L-fucose  (cytosol)

31. Myo-inositol 1-phosphatase, EC 3.1.3.25
   H2O + mi1p-D => Myo-Inositol + Phosphate  (cytosol)

32. Phospholipase A (phosphatidylglycerol)
   H2O + 0.02 Phosphatidylglycerol (Ecoli) => H+ + 0.02 Acyl-glycerophosphoglycerol (E.coli) + 0.07 Hexadecenoate (n-C16:1) + 0.02 Tetradecanoate (n-C14:0) + 0.5 Octadecenoate (n-C18:1) + 0.36 Hexadecanoate (n-C16:0) + 0.05 Tetradecenoate (n-C14:1)  (cytosol)

33. Lysophospholipase L (acyl-glycerophosphoglycerol)
   0.02 Acyl-glycerophosphoglycerol (E.coli) + H2O => H+ + 0.07 Hexadecenoate (n-C16:1) + Glycerophosphoglycerol + 0.02 Tetradecanoate (n-C14:0) + 0.5 Octadecenoate (n-C18:1) + 0.36 Hexadecanoate (n-C16:0) + 0.05 Tetradecenoate (n-C14:1)  (cytosol)

34. Acyl-[acyl-carrier-protein] synthetase  (n-C16:0), EC 6.2.1.20
   ACP + ATP C10H12N5O13P3 + Hexadecanoate (n-C16:0) => Palmitoyl-ACP (n-C16:0ACP) + Diphosphate + AMP C10H12N5O7P  (cytosol)

35. Acyl-[acyl-carrier-protein] synthetase  (n-C16:1)
   ACP + ATP C10H12N5O13P3 + Hexadecenoate (n-C16:1) => Cis-hexadec-9-enoyl-[acyl-carrier protein] (n-C16:1) + Diphosphate + AMP C10H12N5O7P  (cytosol)

36. Acyl-[acyl-carrier-protein] synthetase (n-C14:0), EC 6.2.1.20
   ACP + ATP C10H12N5O13P3 + Tetradecanoate (n-C14:0) => Diphosphate + Myristoyl-ACP (n-C14:0ACP) + AMP C10H12N5O7P  (cytosol)

37. Acyl-[acyl-carrier-protein] synthetase  (n-C14:1), EC 6.2.1.20
   ACP + ATP C10H12N5O13P3 + Tetradecenoate (n-C14:1) => Cis-tetradec-7-enoyl-[acyl-carrier protein] (n-C14:1) + Diphosphate + AMP C10H12N5O7P  (cytosol)

38. Lysophospholipase L (acyl transfer to phosphatidylglycerol)
   0.02 Acyl-glycerophosphoglycerol (E.coli) + 0.02 Phosphatidylglycerol (Ecoli) => Glycerophosphoglycerol + 0.02 Acyl phosphatidylglycerol (E.coli)  (cytosol)

39. Phosphlipase A (phosphatidylethanolamine)
   H2O + 0.02 Phosphatidylethanolamine (ecoli) => H+ + 0.07 Hexadecenoate (n-C16:1) + 0.02 Tetradecanoate (n-C14:0) + 0.5 Octadecenoate (n-C18:1) + 0.36 Hexadecanoate (n-C16:0) + 0.02 Acyl-glycerophosphoethanolamine (E.coli) + 0.05 Tetradecenoate (n-C14:1)  (cytosol)

40. Lysophospholipase L (acyl-glycerophosphoethanolamine)
   0.02 Acyl-glycerophosphoethanolamine (E.coli) + H2O => Sn-Glycero-3-phosphoethanolamine + H+ + 0.07 Hexadecenoate (n-C16:1) + 0.02 Tetradecanoate (n-C14:0) + 0.5 Octadecenoate (n-C18:1) + 0.36 Hexadecanoate (n-C16:0) + 0.05 Tetradecenoate (n-C14:1)  (cytosol)

41. Lysophospholipase L (acyl transfer to phosphatidylglycerol)
   0.02 Acyl-glycerophosphoethanolamine (E.coli) + 0.02 Phosphatidylglycerol (Ecoli) => Sn-Glycero-3-phosphoethanolamine + 0.02 Acyl phosphatidylglycerol (E.coli)  (cytosol)

42. Phospholipase A (phosphatidylcholine)
   H2O + 0.02 Phosphatidylcholine (E.coli) => 0.02 Acyl-glycerophosphocholine + H+ + 0.07 Hexadecenoate (n-C16:1) + 0.02 Tetradecanoate (n-C14:0) + 0.5 Octadecenoate (n-C18:1) + 0.36 Hexadecanoate (n-C16:0) + 0.05 Tetradecenoate (n-C14:1)  (cytosol)

43. Lysophospholipase L (acyl-glycerophosphocholine)
   0.02 Acyl-glycerophosphocholine + H2O => Sn-Glycero-3-phosphocholine + H+ + 0.07 Hexadecenoate (n-C16:1) + 0.02 Tetradecanoate (n-C14:0) + 0.5 Octadecenoate (n-C18:1) + 0.36 Hexadecanoate (n-C16:0) + 0.05 Tetradecenoate (n-C14:1)  (cytosol)

44. UDP-N-acetyl-D-mannosamine oxidoreductase, EC 1.1.1.336
   H2O + 2 NAD+ + UDP-N-acetyl-D-mannosamine => 3 H+ + UDP-N-acetyl-D-mannosaminouronate + 2 NADH  (cytosol)

45. UDP-N-acetylmuramoyl-L-alanine synthetase, EC 6.3.2.8
   ala-L + ATP C10H12N5O13P3 + UDP-N-acetylmuramate => ADP C10H12N5O10P2 + H+ + Phosphate + UDP-N-acetylmuramoyl-L-alanine  (cytosol)

46. UDP-N-acetylmuramoyl-L-alanyl-D-glutamate synthetase, EC 6.3.2.9
   ATP C10H12N5O13P3 + glu-D + UDP-N-acetylmuramoyl-L-alanine => UDP-N-acetylmuramoyl-L-alanyl-D-glutamate + ADP C10H12N5O10P2 + H+ + Phosphate  (cytosol)

47. UDP-N-acetylmuramoyl-L-alanyl-D-glutamyl-meso-2,6-diaminopimelate synthetase, EC 6.3.2.13
   Meso-2,6-Diaminoheptanedioate + ATP C10H12N5O13P3 + UDP-N-acetylmuramoyl-L-alanyl-D-glutamate => ADP C10H12N5O10P2 + H+ + UDP-N-acetylmuramoyl-L-alanyl-D-gamma-glutamyl-meso-2,6-diaminopimelate + Phosphate  (cytosol)

48. UDPgalactopyranose mutase, EC 5.4.99.9
   UDPgalactose => UDP-D-galacto-1,4-furanose  (cytosol)

Subsystem: Cell Envelope Biosynthesis